Pathway: Biosynthesis of cofactors - Mycobacterium canettii CIPT 140070010 (part 2 of 2)
KEGG pathway mcx01240
Organism: Mycobacterium canettii CIPT 140070010 (Prokaryotes > Bacteria > Actinomycetota > Mycobacterium)
The steps and any description are KEGG's general ones. This genome's genes are matched to them by orthology.

[Menaquinone biosynthesis, chorismate (+ polyprenyl-PP) => menaquinol (module M00116, partly present)]
4. (1R,6R)-6-Hydroxy-2-succinylcyclohexa-2,4-diene-1-carboxylate => 2-Succinylbenzoate. 2-Succinylbenzoate + H2O <=> (1R,6R)-6-Hydroxy-2-succinylcyclohexa-2,4-diene-1-carboxylate (R04031, EC 4.2.1.113). Catalysed by o-succinylbenzoate synthase: menC (BN42_20292).
5. 2-Succinylbenzoate => 2-Succinylbenzoyl-CoA. ATP + 2-Succinylbenzoate + CoA <=> AMP + Diphosphate + 2-Succinylbenzoyl-CoA (R04030, EC 6.2.1.26). Catalysed by o-succinylbenzoate---CoA ligase: menE (BN42_20281).
6. 2-Succinylbenzoyl-CoA => 1,4-Dihydroxy-2-naphthoyl-CoA. 2-Succinylbenzoyl-CoA <=> 1,4-Dihydroxy-2-naphthoyl-CoA + H2O (R07263, EC 4.1.3.36). Catalysed by naphthoate synthase: menB (BN42_20287).
7. 1,4-Dihydroxy-2-naphthoyl-CoA => 1,4-Dihydroxy-2-naphthoate. 1,4-Dihydroxy-2-naphthoyl-CoA + H2O <=> 1,4-Dihydroxy-2-naphthoate + CoA (R07262, EC 3.1.2.28). Catalysed by 1,4-dihydroxy-2-naphthoyl-CoA hydrolase: BN42_30110.
8. 1,4-Dihydroxy-2-naphthoate + all-trans-Polyprenyl diphosphate => Demethylmenaquinol. all-trans-Polyprenyl diphosphate + 1,4-Dihydroxy-2-naphthoate <=> Demethylmenaquinol + Diphosphate + CO2 (R10757, EC 2.5.1.74). Catalysed by 1,4-dihydroxy-2-naphthoate polyprenyltransferase: menA (BN42_20272).
9. Demethylmenaquinol => Menaquinol. Demethylmenaquinol + S-Adenosyl-L-methionine <=> Menaquinol + S-Adenosyl-L-homocysteine (R09736, EC 2.1.1.163). Catalysed by demethylmenaquinone methyltransferase / 2-methoxy-6-polyprenyl-1,4-benzoquinol methylase: ubiE (BN42_20297).

[Tetrahydrofolate biosynthesis, mediated by ribA and trpF, GTP => THF (module M00840, partly present)]
1. GTP => 2,5-Diamino-6-(5-phospho-D-ribosylamino)pyrimidin-4(3H)-one. Reaction R00425 (ribA), as in step 1 of module M00125.
2. 2,5-Diamino-6-(5-phospho-D-ribosylamino)pyrimidin-4(3H)-one => Dihydroneopterin phosphate. Reaction R11072. No gene is listed for this step.
3. Dihydroneopterin phosphate => 7,8-Dihydroneopterin. Reaction R04621. No gene is listed for this step.
4. 7,8-Dihydroneopterin => 6-(Hydroxymethyl)-7,8-dihydropterin. 7,8-Dihydroneopterin <=> Glycolaldehyde + 6-(Hydroxymethyl)-7,8-dihydropterin (R03504, EC 4.1.2.25). Catalysed by 7,8-dihydroneopterin aldolase/epimerase/oxygenase: folB (BN42_90108).
5. 6-(Hydroxymethyl)-7,8-dihydropterin => 6-Hydroxymethyl-7,8-dihydropterin diphosphate. ATP + 6-(Hydroxymethyl)-7,8-dihydropterin <=> AMP + 6-Hydroxymethyl-7,8-dihydropterin diphosphate (R03503, EC 2.7.6.3). Catalysed by 2-amino-4-hydroxy-6-hydroxymethyldihydropteridine diphosphokinase: folK (BN42_90107).
6. From the product of step 4: 6-(Hydroxymethyl)-7,8-dihydropterin => Dihydropteroate. 6-(Hydroxymethyl)-7,8-dihydropterin + 4-Aminobenzoate <=> Dihydropteroate + H2O (R03066, EC 2.5.1.15). Catalysed by dihydropteroate synthase: folP2 (BN42_21072), folP (BN42_90109).
7. From the product of step 5: 6-Hydroxymethyl-7,8-dihydropterin diphosphate => Dihydropteroate. 6-Hydroxymethyl-7,8-dihydropterin diphosphate + 4-Aminobenzoate <=> Diphosphate + Dihydropteroate (R03067, EC 2.5.1.15). Catalysed by dihydropteroate synthase: folP2, folP.
8. Dihydropteroate => Dihydrofolate. ATP + Dihydropteroate + L-Glutamate <=> ADP + Orthophosphate + Dihydrofolate (R02237, EC 6.3.2.12, 6.3.2.17). Catalysed by dihydrofolate synthase / folylpolyglutamate synthase: folC (BN42_40395).
9. Dihydrofolate <=> Tetrahydrofolate. Tetrahydrofolate + NAD+ <=> Dihydrofolate + NADH + H+ (R00936, EC 1.5.1.3). Catalysed by dihydrofolate reductase: dfrA (BN42_40742). Alternatively: Tetrahydrofolate + NADP+ <=> Dihydrofolate + NADPH + H+ (R00939, EC 1.5.1.3). Catalysed by dihydrofolate reductase: dfrA.

[De novo pyrimidine biosynthesis, glutamine (+ PRPP) => UMP (module M00051, partly present)]
1. L-Glutamine => Carbamoyl phosphate. 2 ATP + L-Glutamine + HCO3- + H2O <=> 2 ADP + Orthophosphate + L-Glutamate + Carbamoyl phosphate (R00575, EC 6.3.5.5). Catalysed by carbamoyl-phosphate synthase large subunit: carB (BN42_21298); carbamoyl-phosphate synthase small subunit: carA (BN42_21297).
2. Carbamoyl phosphate => N-Carbamoyl-L-aspartate. Carbamoyl phosphate + L-Aspartate <=> Orthophosphate + N-Carbamoyl-L-aspartate (R01397, EC 2.1.3.2). Catalysed by aspartate carbamoyltransferase catalytic subunit: pyrB (BN42_21294).
3. N-Carbamoyl-L-aspartate => (S)-Dihydroorotate. (S)-Dihydroorotate + H2O <=> N-Carbamoyl-L-aspartate (R01993, EC 3.5.2.3). Catalysed by dihydroorotase: pyrC (BN42_21295).
4. (S)-Dihydroorotate => Orotate. (S)-Dihydroorotate + Quinone <=> Orotate + Hydroquinone (R01868, EC 1.3.5.2). Catalysed by dihydroorotate dehydrogenase: pyrD (BN42_40053).
5. Orotate + 5-Phospho-alpha-D-ribose 1-diphosphate => Orotidine 5'-phosphate. Orotidine 5'-phosphate + Diphosphate <=> Orotate + 5-Phospho-alpha-D-ribose 1-diphosphate (R01870, EC 2.4.2.10). Catalysed by orotate phosphoribosyltransferase: pyrE (BN42_20108).
6. Orotidine 5'-phosphate => UMP. Orotidine 5'-phosphate <=> UMP + CO2 (R00965, EC 4.1.1.23). Catalysed by orotidine-5'-phosphate decarboxylase: pyrF (BN42_21299).

[Thiamine biosynthesis, prokaryotes, AIR (+ DXP/glycine) => TMP/TPP (module M00895, partly present)]
1. Sulfur-carrier protein => Adenylyl-[sulfur-carrier protein]. Reaction R07459. No gene is listed for this step.
2. Adenylyl-[sulfur-carrier protein] => Thiocarboxy-[sulfur-carrier protein]. Reaction R07461. No gene is listed for this step.
3. New starting compound: Glycine => Iminoglycine. Glycine + Oxygen <=> Iminoglycine + Hydrogen peroxide (R07463, EC 1.4.3.19). Catalysed by glycine oxidase: thiO (BN42_20136).
4. 1-Deoxy-D-xylulose 5-phosphate + Iminoglycine + Thiocarboxy-[sulfur-carrier protein] => 2-[(2R,5Z)-2-Carboxy-4-methylthiazol-5(2H)-ylidene]ethyl phosphate. 1-Deoxy-D-xylulose 5-phosphate + Iminoglycine + Thiocarboxy-[sulfur-carrier protein] <=> 2-[(2R,5Z)-2-Carboxy-4-methylthiazol-5(2H)-ylidene]ethyl phosphate + Sulfur-carrier protein + 2 H2O (R10247, EC 2.8.1.10). Catalysed by thiazole synthase: thiG (BN42_20138).
5. 2-[(2R,5Z)-2-Carboxy-4-methylthiazol-5(2H)-ylidene]ethyl phosphate => 2-(2-Carboxy-4-methylthiazol-5-yl)ethyl phosphate. Reaction R09977. No gene is listed for this step.
6. New starting compound: Aminoimidazole ribotide => 4-Amino-2-methyl-5-(phosphooxymethyl)pyrimidine. Aminoimidazole ribotide + S-Adenosyl-L-methionine <=> 4-Amino-2-methyl-5-(phosphooxymethyl)pyrimidine + 5'-Deoxyadenosine + L-Methionine + Formate + CO (R03472, EC 4.1.99.17). Catalysed by phosphomethylpyrimidine synthase: thiC (BN42_20144).
7. 4-Amino-2-methyl-5-(phosphooxymethyl)pyrimidine => 4-Amino-5-hydroxymethyl-2-methylpyrimidine diphosphate. ATP + 4-Amino-2-methyl-5-(phosphooxymethyl)pyrimidine <=> ADP + 4-Amino-5-hydroxymethyl-2-methylpyrimidine diphosphate (R04509, EC 2.7.4.7). Catalysed by hydroxymethylpyrimidine/phosphomethylpyrimidine kinase: thiD (BN42_20143).
8. 4-Amino-5-hydroxymethyl-2-methylpyrimidine diphosphate + 2-(2-Carboxy-4-methylthiazol-5-yl)ethyl phosphate => Thiamin monophosphate. 4-Amino-5-hydroxymethyl-2-methylpyrimidine diphosphate + 2-(2-Carboxy-4-methylthiazol-5-yl)ethyl phosphate <=> Thiamin monophosphate + Diphosphate + CO2 (R10712, EC 2.5.1.3). Catalysed by thiamine-phosphate pyrophosphorylase: thiE (BN42_20135).
9. Thiamin monophosphate => Thiamin diphosphate. ATP + Thiamin monophosphate <=> ADP + Thiamin diphosphate (R00617, EC 2.7.4.16). Catalysed by thiamine-monophosphate kinase: thiL (BN42_40980).

[Molybdenum cofactor biosynthesis, GTP => molybdenum cofactor (module M00880, partly present)]
1. GTP => (8S)-3',8-Cyclo-7,8-dihydroguanosine 5'-triphosphate. GTP + S-Adenosyl-L-methionine + Reduced acceptor <=> (8S)-3',8-Cyclo-7,8-dihydroguanosine 5'-triphosphate + 5'-Deoxyadenosine + L-Methionine + Acceptor (R09394, EC 4.1.99.22). Catalysed by GTP 3',8-cyclase: moaA (BN42_20653), moaA (BN42_41142), moaA1 (BN42_41387).
2. (8S)-3',8-Cyclo-7,8-dihydroguanosine 5'-triphosphate => Precursor Z. (8S)-3',8-Cyclo-7,8-dihydroguanosine 5'-triphosphate + H2O <=> Precursor Z + Diphosphate (R11372, EC 4.6.1.17). Catalysed by cyclic pyranopterin monophosphate synthase: moaC (BN42_20648), moaC (BN42_41144), moaC (BN42_41385).
3. Precursor Z => Molybdopterin. Precursor Z + 2 Thiocarboxy-[sulfur-carrier protein] <=> Molybdopterin + 2 Sulfur-carrier protein (R09395, EC 2.8.1.12). Catalysed by molybdopterin synthase catalytic subunit: moaE (BN42_20650), moaE (BN42_41152); MoaE-MoaD fusion protein: moaX (BN42_41384).
4. Molybdopterin => Adenylated molybdopterin. Reaction R09726. No gene is listed for this step.
5. Adenylated molybdopterin => Molybdoenzyme molybdenum cofactor. Adenylated molybdopterin + Molybdate <=> Molybdoenzyme molybdenum cofactor + AMP + H2O (R09735, EC 2.10.1.1). Catalysed by molybdopterin molybdotransferase: moeA (BN42_20159), moeA (BN42_20816).

[C1-unit interconversion, prokaryotes (module M00140, partly present)]
1. Tetrahydrofolate => 5,10-Methylenetetrahydrofolate. 5,10-Methylenetetrahydrofolate + Glycine + H2O <=> Tetrahydrofolate + L-Serine (R00945, EC 2.1.2.1). Catalysed by glycine hydroxymethyltransferase: glyA (BN42_10103), glyA (BN42_20940).
2. 5,10-Methylenetetrahydrofolate <=> 5,10-Methenyltetrahydrofolate. 5,10-Methylenetetrahydrofolate + NADP+ <=> 5,10-Methenyltetrahydrofolate + NADPH (R01220, EC 1.5.1.5). Catalysed by methylenetetrahydrofolate dehydrogenase (NADP+) / methenyltetrahydrofolate cyclohydrolase: folD (BN42_50014).
3. 5,10-Methenyltetrahydrofolate <=> 10-Formyltetrahydrofolate. 5,10-Methenyltetrahydrofolate + H2O <=> 10-Formyltetrahydrofolate + H+ (R01655, EC 3.5.4.9). Catalysed by methylenetetrahydrofolate dehydrogenase (NADP+) / methenyltetrahydrofolate cyclohydrolase: folD.
4. 10-Formyltetrahydrofolate => Tetrahydrofolate. Reaction R00943. No gene is listed for this step.

[Further reactions]
- Cobalt-sirohydrochlorin => Cobalt-factor III. Cobalt-sirohydrochlorin + S-Adenosyl-L-methionine <=> Cobalt-factor III + S-Adenosyl-L-homocysteine (R05808, EC 2.1.1.151). Catalysed by precorrin-2 C20-methyltransferase / precorrin-3B C17-methyltransferase: cobIJ.
- Cobalt-precorrin 4 => Cobalt-precorrin 5A. Cobalt-precorrin 4 + S-Adenosyl-L-methionine <=> Cobalt-precorrin 5A + S-Adenosyl-L-homocysteine (R05810, EC 2.1.1.271). Catalysed by precorrin-4/cobalt-precorrin-4 C11-methyltransferase: cobM.
- Cobalt-precorrin 6 => Cobalt-dihydro-precorrin 6. Cobalt-precorrin 6 + NADH + H+ <=> Cobalt-dihydro-precorrin 6 + NAD+ (R05812, EC 1.3.1.106). Catalysed by precorrin-6A/cobalt-precorrin-6A reductase: cobK.
- Cobalt-dihydro-precorrin 6 => Cobalt-precorrin 7. Cobalt-dihydro-precorrin 6 + S-Adenosyl-L-methionine <=> Cobalt-precorrin 7 + S-Adenosyl-L-homocysteine + CO2 (R07774, EC 2.1.1.196). Catalysed by precorrin-6B C5,15-methyltransferase / cobalt-precorrin-6B C5,C15-methyltransferase: cobL.
- Cobalt-precorrin 7 => Cobalt-precorrin 8. Cobalt-precorrin 7 + S-Adenosyl-L-methionine <=> Cobalt-precorrin 8 + S-Adenosyl-L-homocysteine (R07775, EC 2.1.1.289). Catalysed by precorrin-6B C5,15-methyltransferase / cobalt-precorrin-6B C5,C15-methyltransferase: cobL.
- Cobalt-precorrin 8 <=> Cobyrinate (R05814, EC 5.4.99.60). Catalysed by precorrin-8X/cobalt-precorrin-8 methylmutase: cobH.
- Cobyrinate => Cob(II)yrinate a,c diamide. Cobyrinate + 2 L-Glutamine + 2 ATP + 2 H2O <=> Cob(II)yrinate a,c diamide + 2 L-Glutamate + 2 ADP + 2 Orthophosphate (R05815, EC 6.3.5.11). Catalysed by cobyrinic acid a,c-diamide synthase: cobB.
- 3-Ketoglutaryl-[acp] methyl ester => 3-Hydroxyglutaryl-[acp] methyl ester. 3-Ketoglutaryl-[acp] methyl ester + NADPH + H+ <=> 3-Hydroxyglutaryl-[acp] methyl ester + NADP+ (R10116, EC 1.1.1.100). Catalysed by 3-oxoacyl-[acyl-carrier protein] reductase: fabG (BN42_10286), fabG (BN42_21260), BN42_90056.
- 3-Ketopimeloyl-[acp] methyl ester => 3-Hydroxypimeloyl-[acp] methyl ester. 3-Ketopimeloyl-[acp] methyl ester + NADPH + H+ <=> 3-Hydroxypimeloyl-[acp] methyl ester + NADP+ (R10120, EC 1.1.1.100). Catalysed by 3-oxoacyl-[acyl-carrier protein] reductase: fabG, BN42_90056.
- Chorismate <=> 4-Hydroxybenzoate. 4-Hydroxybenzoate + Pyruvate <=> Chorismate (R01302, EC 4.1.3.40). Catalysed by chorismate lyase: BN42_40948.
- 2-Methoxy-6-all-trans-polyprenyl-1,4-benzoquinol => 5-Methoxy-2-methyl-3-(all-trans-polyprenyl)benzene-1,4-diol. S-Adenosyl-L-methionine + 2-Methoxy-6-all-trans-polyprenyl-1,4-benzoquinol <=> S-Adenosyl-L-homocysteine + 5-Methoxy-2-methyl-3-(all-trans-polyprenyl)benzene-1,4-diol (R09737, EC 2.1.1.201). Catalysed by demethylmenaquinone methyltransferase / 2-methoxy-6-polyprenyl-1,4-benzoquinol methylase: ubiE.
- D-Fructose 6-phosphate => D-Mannose 6-phosphate. D-Mannose 6-phosphate <=> D-Fructose 6-phosphate (R00772, EC 5.3.1.8). Catalysed by mannose-6-phosphate isomerase: manA (BN42_41305).
- D-Mannose 1-phosphate => GDP-mannose. GTP + D-Mannose 1-phosphate <=> Diphosphate + GDP-mannose (R00885, EC 2.7.7.13). Catalysed by mannose-1-phosphate guanylyltransferase: manB (BN42_41315).
- D-Glucose 1-phosphate => UDP-glucose. UTP + D-Glucose 1-phosphate <=> Diphosphate + UDP-glucose (R00289, EC 2.7.7.9). Catalysed by UTP--glucose-1-phosphate uridylyltransferase: galU (BN42_20815).
- UDP-glucose => UDP-glucuronate. UDP-glucose + H2O + 2 NAD+ <=> UDP-glucuronate + 2 NADH + 2 H+ (R00286, EC 1.1.1.22). Catalysed by UDPglucose 6-dehydrogenase: rkpK (BN42_20052).
- 2-Oxo-3-hydroxy-4-phosphobutanoate <=> O-Phospho-4-hydroxy-L-threonine. O-Phospho-4-hydroxy-L-threonine + 2-Oxoglutarate <=> 2-Oxo-3-hydroxy-4-phosphobutanoate + L-Glutamate (R05085, EC 2.6.1.52). Catalysed by phosphoserine aminotransferase: serC (BN42_20668).
- Pyridoxine phosphate => Pyridoxal phosphate. Pyridoxine phosphate + Oxygen <=> Hydrogen peroxide + Pyridoxal phosphate (R00278, EC 1.4.3.5). Catalysed by pyridoxamine 5'-phosphate oxidase: pdxH (BN42_40592).
- (2S)-2-Phospholactate => (2S)-Lactyl-2-diphospho-5'-guanosine. (2S)-2-Phospholactate + GTP <=> (2S)-Lactyl-2-diphospho-5'-guanosine + Diphosphate (R09397, EC 2.7.7.68). Catalysed by 2-phospho-L-lactate/phosphoenolpyruvate guanylyltransferase: BN42_40987.
- (2S)-Lactyl-2-diphospho-5'-guanosine + 7,8-Didemethyl-8-hydroxy-5-deazariboflavin => Coenzyme F420-0. 7,8-Didemethyl-8-hydroxy-5-deazariboflavin + (2S)-Lactyl-2-diphospho-5'-guanosine <=> Coenzyme F420-0 + GMP (R09398, EC 2.7.8.28). Catalysed by LPPG:FO 2-phospho-L-lactate transferase: cofD (BN42_41312).
- 3-Aminopropanal => beta-Alanine. 3-Aminopropanal + NAD+ + H2O <=> beta-Alanine + NADH + H+ (R00904, EC 1.2.1.3). Catalysed by aldehyde dehydrogenase (NAD+): BN42_10186, BN42_10267, aldA (BN42_20527).
- 8-Amino-7-(carboxyamino)nonanoate => Dethiobiotin. 8-Amino-7-(carboxyamino)nonanoate + ATP <=> Dethiobiotin + ADP + Orthophosphate (R12934, EC 6.3.3.3). Catalysed by dethiobiotin synthetase: bioD.
- L-Glutamate => gamma-L-Glutamyl-L-cysteine. ATP + L-Glutamate + L-Cysteine <=> ADP + Orthophosphate + gamma-L-Glutamyl-L-cysteine (R00894, EC 6.3.2.2). Catalysed by glutamate---cysteine ligase: BN42_90220.
- D-Ribose 5-phosphate + D-Glyceraldehyde 3-phosphate + L-Glutamine => Pyridoxal phosphate. D-Ribose 5-phosphate + D-Glyceraldehyde 3-phosphate + L-Glutamine <=> Pyridoxal phosphate + L-Glutamate + 3 H2O + Orthophosphate (R10089, EC 4.3.3.6). Catalysed by pyridoxal 5'-phosphate synthase pdxS subunit: snzP (BN42_40591); pyridoxal 5'-phosphate synthase pdxT subunit: snoP (BN42_40589).
- Chorismate => 4-Amino-4-deoxychorismate. Chorismate + L-Glutamine <=> 4-Amino-4-deoxychorismate + L-Glutamate (R01716, EC 2.6.1.85). Catalysed by para-aminobenzoate synthetase component II: trpG (BN42_10035); para-aminobenzoate synthetase component I: pabB (BN42_20828).
- 4-Amino-4-deoxychorismate => 4-Aminobenzoate. 4-Amino-4-deoxychorismate <=> 4-Aminobenzoate + Pyruvate (R05553, EC 4.1.3.38). Catalysed by 4-amino-4-deoxychorismate lyase: BN42_20573.
- Heme => Heme O. Heme + H2O + trans,trans-Farnesyl diphosphate <=> Heme O + Diphosphate (R07411, EC 2.5.1.141). Catalysed by heme o synthase: ctaB (BN42_21369).
- Heme O => Heme A. Heme O + H2O + 2 Acceptor <=> Heme A + 2 Reduced acceptor (R07412, EC 1.17.99.9). Catalysed by heme a synthase: BN42_21378.
- GTP => 7,8-Dihydroneopterin 3'-triphosphate. GTP + H2O <=> 7,8-Dihydroneopterin 3'-triphosphate + Formate (R00424, EC 3.5.4.16). Catalysed by GTP cyclohydrolase IA: folE (BN42_90110).
- 4-Methyl-5-(2-phosphooxyethyl)thiazole + 4-Amino-5-hydroxymethyl-2-methylpyrimidine diphosphate => Thiamin monophosphate. 4-Amino-5-hydroxymethyl-2-methylpyrimidine diphosphate + 4-Methyl-5-(2-phosphooxyethyl)thiazole <=> Diphosphate + Thiamin monophosphate (R03223, EC 2.5.1.3). Catalysed by thiamine-phosphate pyrophosphorylase: thiE.
- NAD+ => NADP+. ATP + NAD+ <=> ADP + NADP+ (R00104, EC 2.7.1.23). Catalysed by NAD+ kinase: ppnK (BN42_21624).
- Dihydrofolate <=> Folate. Dihydrofolate + NAD+ <=> Folate + NADH + H+ (R02235, EC 1.5.1.3). Catalysed by dihydrofolate reductase: dfrA.
- Folate => Tetrahydrofolate. Tetrahydrofolate + 2 NAD+ <=> Folate + 2 NADH + 2 H+ (R00937, EC 1.5.1.3). Catalysed by dihydrofolate reductase: dfrA.
- Tetrahydrofolate <=> THF-L-glutamate. ATP + Tetrahydrofolate + L-Glutamate <=> ADP + Orthophosphate + THF-L-glutamate (R00942, EC 6.3.2.17). Catalysed by dihydrofolate synthase / folylpolyglutamate synthase: folC.
- Folate => Tetrahydrofolate. Tetrahydrofolate + 2 NADP+ <=> Folate + 2 NADPH + 2 H+ (R00940, EC 1.5.1.3). Catalysed by dihydrofolate reductase: dfrA.
- Dihydrofolate <=> Folate. Dihydrofolate + NADP+ <=> Folate + NADPH + H+ (R02236, EC 1.5.1.3). Catalysed by dihydrofolate reductase: dfrA.
- 4-Amino-5-hydroxymethyl-2-methylpyrimidine => 4-Amino-2-methyl-5-(phosphooxymethyl)pyrimidine. ATP + 4-Amino-5-hydroxymethyl-2-methylpyrimidine <=> ADP + 4-Amino-2-methyl-5-(phosphooxymethyl)pyrimidine (R03471, EC 2.7.1.49). Catalysed by hydroxymethylpyrimidine/phosphomethylpyrimidine kinase: thiD.
- Enzyme N6-(dihydrolipoyl)lysine <=> Enzyme N6-(lipoyl)lysine. Enzyme N6-(dihydrolipoyl)lysine + NAD+ <=> Enzyme N6-(lipoyl)lysine + NADH + H+ (R07618, EC 1.8.1.4). Catalysed by dihydrolipoyl dehydrogenase: lpd (BN42_20186).
- L-Methionine => S-Adenosyl-L-methionine. Orthophosphate + Diphosphate + S-Adenosyl-L-methionine <=> ATP + L-Methionine + H2O (R00177, EC 2.5.1.6). Catalysed by S-adenosylmethionine synthetase: metK (BN42_21309).
- Nicotinamide => Nicotinate. Nicotinamide + H2O <=> Nicotinate + Ammonia (R01268, EC 3.5.1.19). Catalysed by nicotinamidase/pyrazinamidase: pncA (BN42_30347).
- Nicotinate => Nicotinate D-ribonucleotide. Nicotinate D-ribonucleotide + Diphosphate + ADP + Orthophosphate <=> Nicotinate + 5-Phospho-alpha-D-ribose 1-diphosphate + ATP + H2O + H+ (R01724, EC 6.3.4.21). Catalysed by nicotinate phosphoribosyltransferase: pncB2 (BN42_20313), BN42_21239.
- Cob(I)alamin => Cobamide coenzyme. ATP + Cob(I)alamin <=> Triphosphate + Cobamide coenzyme (R01492, EC 2.5.1.17). Catalysed by cob(I)alamin adenosyltransferase: BN42_21210; cob(I)alamin adenosyltransferase: cobO.
- L-Cysteine => [Enzyme]-S-sulfanylcysteine. [Enzyme]-cysteine + L-Cysteine <=> [Enzyme]-S-sulfanylcysteine + L-Alanine (R07460, EC 2.8.1.7). Catalysed by cysteine desulfurase: iscS (BN42_41028).
- Reduced FMN => Dimethylbenzimidazole. Reduced FMN + Oxygen <=> Dimethylbenzimidazole + D-Erythrose 4-phosphate + H2O (R09083, EC 1.13.11.79). Catalysed by 5,6-dimethylbenzimidazole synthase: BN42_20035.
- 7,8-Dihydrobiopterin => Tetrahydrobiopterin. Tetrahydrobiopterin + NADP+ <=> 7,8-Dihydrobiopterin + NADPH + H+ (R11765, EC 1.5.1.3). Catalysed by dihydrofolate reductase: dfrA.
- THF-polyglutamate <=> THF-polyglutamate. ATP + THF-polyglutamate(n) + L-Glutamate <=> ADP + Orthophosphate + THF-polyglutamate(n+1) (R04241, EC 6.3.2.17). Catalysed by dihydrofolate synthase / folylpolyglutamate synthase: folC.

[Modules complete in this genome]
- Adenine ribonucleotide biosynthesis, IMP => ADP,ATP (M00049)
- Pyrimidine ribonucleotide biosynthesis, UMP => UDP/UTP,CDP/CTP (M00052)
- NAD biosynthesis, aspartate => quinolinate => NAD (M00115)
- Pantothenate biosynthesis, valine/L-aspartate => pantothenate (M00119)
- Coenzyme A biosynthesis, pantothenate => CoA (M00120)
- Cobalamin biosynthesis, cobyrinate a,c-diamide => cobalamin (M00122)
- Biotin biosynthesis, pimeloyl-ACP/CoA => biotin (M00123)
- Siroheme biosynthesis, glutamyl-tRNA => siroheme (M00846)
- Lipoic acid biosynthesis, plants and bacteria, octanoyl-ACP => dihydrolipoyl-E2/H (M00881)
- Heme biosynthesis, bacteria, glutamyl-tRNA => coproporphyrin III => heme (M00926)
- Pyridoxal phosphate biosynthesis, R5P + glyceraldehyde-3P + glutamine => pyridoxal-P (M00916)
